Model Exported from COBRA Toolbox (Diogo-Antunes/MastersProject): Lipid Metabolism: Glycerophospholipids
Organism: an organism or community that the file does not name
21 reactions and 19 genes.

1. Glycerophosphodiester phosphodiesterase (Glycerophosphocholine), EC 3.1.4.46
   Sn-Glycero-3-phosphocholine + H2O-H2O → Choline + Glycerol-3-phosphate + H+  (cytosol)
   Genes: BZO99_RS07585 or BZO99_RS08770
   Evidence: PMID 23974365, 26970054, 29147021, 25527553, 29020004

2. Glycerol-3-phosphate dehydrogenase (FAD), EC 1.1.99.5, 1.1.5.3
   Flavin-adenine-dinucleotide-oxidized + Glycerol-3-phosphate ⇌ Dihydroxyacetone-phosphate + FADH2  (cytosol)
   Genes: BZO99_RS10060
   Evidence: PMID 23974365

3. Alkaline phosphatase, EC 3.1.3.2, 3.1.3.1
   Dihydroxyacetone-phosphate + H2O-H2O → Dihydroxyacetone + Phosphate  (cytosol)
   Genes: BZO99_RS10940
   Evidence: PMID 23974365

4. Glycerol 3 phosphate dehydrogenase (NAD), EC 1.1.1.8, 1.1.1.94
   Dihydroxyacetone-phosphate + H+ + Nicotinamide-adenine-dinucleotide-reduced ⇌ Glycerol-3-phosphate + Nicotinamide-adenine-dinucleotide  (cytosol)
   Genes: BZO99_RS08270
   Evidence: PMID 23974365, 26970054, 29147021, 25527553, 30625152

5. Glycerol-3-phosphate dehydrogenase (NADP), EC 1.1.1.94
   Glycerol-3-phosphate + Nicotinamide-adenine-dinucleotide-phosphate ⇌ Dihydroxyacetone-phosphate + H+ + Nicotinamide-adenine-dinucleotide-phosphate-reduced  (cytosol)
   Genes: BZO99_RS08270
   Evidence: PMID 23974365, 32194617, 26970054, 29147021, 30625152, 29020004

6. Glycerol 3 phosphate acyltransferase Lactis specific, EC 2.3.1.275, 2.3.1.15
   0.13 19 carbon cyclopropane-ACP + Glycerol-3-phosphate + 0.03 Cis-hexadec-9-enoyl-[acyl-carrier protein] (n-C16:1) + 0.09 Myristoyl-ACP (n-C14:0ACP) + 0.01 Octadecanoyl-ACP (n-C18:0ACP) + 0.44 Cis-octadec-11-enoyl-[acyl-carrier protein] (n-C18:1) + 0.295 Palmitoyl-ACP (n-C16:0ACP) + 0.005 Cis-tetradec-7-enoyl-[acyl-carrier protein] (n-C14:1) → Acyl-carrier-protein + 0.01 1-Acyl-sn-glycerol-3-phosphate  (cytosol)
   Genes: BZO99_RS06995 and BZO99_RS08800 and BZO99_RS00240
   Evidence: PMID 32194617, 29147021, 25527553

7. 1 Acyl glycerol 3 phosphate acyltransferase lactis specific specific, EC 2.3.1.51
   0.01 1-Acyl-sn-glycerol-3-phosphate + 0.13 19 carbon cyclopropane-ACP + 0.03 Cis-hexadec-9-enoyl-[acyl-carrier protein] (n-C16:1) + 0.09 Myristoyl-ACP (n-C14:0ACP) + 0.01 Octadecanoyl-ACP (n-C18:0ACP) + 0.44 Cis-octadec-11-enoyl-[acyl-carrier protein] (n-C18:1) + 0.295 Palmitoyl-ACP (n-C16:0ACP) + 0.005 Cis-tetradec-7-enoyl-[acyl-carrier protein] (n-C14:1) → Acyl-carrier-protein + 0.01 Phosphatidic-acid  (cytosol)
   Genes: BZO99_RS08585
   Evidence: PMID 23974365, 32194617, 26970054, 29147021

8. CDP Diacylglycerol synthetase Lactis specific, EC 2.7.7.41
   CTP + H+ + 0.01 Phosphatidic-acid ⇌ 0.01 CDPdiacylglycerol + Diphosphate  (cytosol)
   Genes: BZO99_RS06415
   Evidence: PMID 23974365, 32194617, 26970054, 29147021, 25527553, 30625152

9. Phosphatidylglycerol synthase lactis specific, EC 2.7.8.5
   0.01 CDPdiacylglycerol + Glycerol-3-phosphate ⇌ CMP + H+ + 0.01 Phosphatidylglycerophosphate  (cytosol)
   Genes: BZO99_RS07440
   Evidence: PMID 23974365, 32194617, 26970054, 29147021, 30625152

10. Phosphatidylglycerol phosphate phosphatase Lactis specific, EC 3.1.3.27
   H2O-H2O + 0.01 Phosphatidylglycerophosphate → 0.01 Phospatidylglycerol + Phosphate  (cytosol)
   Genes: BZO99_RS04545
   Evidence: PMID 30625152

11. Cardiolipin Synthase lactis specific, EC 2.7.8.-
   0.02 Phospatidylglycerol ⇌ 0.01 Cardiolipin + Glycerol  (cytosol)
   Genes: BZO99_RS00145 or BZO99_RS01285
   Evidence: PMID 23974365, 32194617, 26970054, 29147021, 25527553

12. Glycerol kinase, EC 2.7.1.30
   ATP + Glycerol → ADP + Glycerol-3-phosphate + H+  (cytosol)
   Genes: BZO99_RS05545 or BZO99_RS10065
   Evidence: PMID 23974365, 32194617, 26970054, 25527553, 30625152, 29020004

13. Lysylphosphatidyl glycerol synthetase, EC 2.7.8.5
   L-Lysine-tRNA (Lys) + 0.01 Phospatidylglycerol → 0.01 1 lysyl phosphatidyl glycerol lactis specific + TRNA(Lys)  (cytosol)

14. Phosphatidic acid phosphatase, EC 3.1.3.4, 3.1.3.81
   H2O-H2O + 0.01 Phosphatidic-acid → 0.01 1-2-diacylglycerol + Phosphate  (cytosol)
   Genes: BZO99_RS00375
   Evidence: PMID 32194617

15. Diacylglycerol kinase Lactis specific, EC 2.7.1.107
   0.01 1-2-diacylglycerol + ATP → ADP + H+ + 0.01 Phosphatidic-acid  (cytosol)
   Genes: BZO99_RS00845
   Evidence: PMID 23974365, 26970054

16. UDP glucosyltransferase monoacylglycerol, EC 2.4.1.315, 2.4.1.336
   0.01 1-2-diacylglycerol + UDPglucose → H+ + 0.01 Monoglucosyl-1-2-diacylglycerol + UDP  (cytosol)
   Genes: BZO99_RS01640
   Evidence: PMID 23974365

17. UDP glucosyltransferase diacylglycerol, EC 2.4.1.315
   0.01 Monoglucosyl-1-2-diacylglycerol + UDPglucose → 0.01 Diglucosyl-1-2-diacylglycerol + H+ + UDP  (cytosol)
   Genes: BZO99_RS01640
   Evidence: PMID 23974365

18. Glycerophosphodiester phosphodiesterase (Glycerophosphoethanolamine), EC 3.1.4.46
   Sn-Glycero-3-phosphoethanolamine + H2O-H2O → Ethanolamine + Glycerol-3-phosphate + H+  (cytosol)
   Genes: BZO99_RS07585 or BZO99_RS08770
   Evidence: PMID 23974365, 26970054, 29147021, 25527553, 30625152, 29020004

19. Glycerophosphodiester phosphodiesterase (Glycerophosphoserine), EC 3.1.4.46
   Glycerophosphoserine + H2O-H2O → Glycerol-3-phosphate + H+ + L-Serine  (cytosol)
   Genes: BZO99_RS07585 or BZO99_RS08770
   Evidence: PMID 23974365, 26970054, 25527553, 30625152, 29020004

20. Glycerophosphodiester phosphodiesterase (Glycerophosphoglycerol), EC 3.1.4.46
   Glycerophosphoglycerol + H2O-H2O → Glycerol-3-phosphate + Glycerol + H+  (cytosol)
   Genes: BZO99_RS07585 or BZO99_RS08770
   Evidence: PMID 23974365, 26970054, 25527553, 30625152, 29020004

21. Glycerophosphodiester phosphodiesterase (Glycerophosphoinositol), EC 3.1.4.44
   Sn-Glycero-3-phospho-1-inositol + H2O-H2O → Glycerol-3-phosphate + H+ + Myo-Inositol  (cytosol)
   Genes: BZO99_RS07585 or BZO99_RS08770
   Evidence: PMID 23974365, 26970054, 25527553, 30625152, 29020004

Genes: BZO99_RS08585, BZO99_RS10940, BZO99_RS00145, BZO99_RS01285, BZO99_RS00845, BZO99_RS06415, BZO99_RS10060, BZO99_RS08270, BZO99_RS06995, BZO99_RS08800, BZO99_RS00240, BZO99_RS05545, BZO99_RS10065, BZO99_RS07585, BZO99_RS08770, BZO99_RS00375, BZO99_RS04545, BZO99_RS07440, BZO99_RS01640